1496.5035.PATRIC.KEGGprot.bhi (csbl/cdifficile_diet_interactions): Fatty Acid Degradation
Organism: an organism or community that the file does not name
8 reactions and 17 genes.
The model file names no subsystems; reactions are grouped by the subsystem or pathway that their identifiers have in BiGG, VMH, KEGG or MetaCyc, so a group may be only a fragment of its pathway.
The model names genes by KEGG entries, such as pfu:PF0075. These are probably homologs, not this organism's own genes.

- 1-Alcohol + NAD <-> RCHO + NADH + H+ in the cytosol. primary_alcohol:NAD+ oxidoreductase (EC 1.1.1.1, 1.1.1.71), encoded by pfu:PF0075 or cdc:CD196_0353 or pdc:CDIF630_03291 or toc:Toce_0214 or cdc:CD196_2753.
- H2O + NAD + RCHO <-> Fatty acid + NADH + 2 H+ in the cytosol. Aldehyde:NAD+ oxidoreductase (EC 1.2.1.3, 1.2.1.5), encoded by cdc:CD196_2070.
- FAD + Butyryl-CoA <-> FADH2 + Crotonyl-CoA in the cytosol. Butanoyl-CoA:oxygen 2-oxidoreductase (EC 1.3.3.6, 1.3.8.1, 1.3.99.-), encoded by acac:EYQ97_00785 or psyt:DSAG12_01122 or ctc:CTC_01387 or nth:Nther_1881 or cdc:CD196_0931 or fnu:FN1424.
- H2O + Crotonyl-CoA <-> (S)-3-Hydroxybutyryl-CoA in the cytosol. Probable Enoyl-Coa Hydratase/Isomerase (EC 4.2.1.-, 4.2.1.17, 4.2.1.55), encoded by pdc:CDIF630_00919 or cdc:CD196_0934.
- 2 Acetyl-CoA <-> Acetoacetyl-CoA + CoA in the cytosol. Acetyl-Coa C-Acyltransferase, Putative / 3-Ketoacyl-Coa Thiolase, Putative (EC 2.3.1.9), encoded by cdc:CD196_2517 or cdc:CD196_2758 or cdf:CD630_10590.
- (2E)-Dodecenoyl-CoA + FADH2 -> Lauroyl-CoA + FAD in the cytosol. Lauroyl-CoA:(acceptor) 2,3-oxidoreductase (EC 1.3.3.6, 1.3.99.-, 1.3.99.13), encoded by psyt:DSAG12_01122.
- (2E)-Octenoyl-CoA + FADH2 -> Octanoyl-CoA + FAD in the cytosol. Octanoyl-CoA:oxygen 2-oxidoreductase (EC 1.3.3.6, 1.3.99.-, 1.3.99.13), encoded by psyt:DSAG12_01122.
- (2E)-Decenoyl-CoA + FADH2 -> Decanoyl-CoA + FAD in the cytosol. Decanoyl-CoA:(acceptor) 2,3-oxidoreductase (EC 1.3.3.6, 1.3.99.-, 1.3.99.13), encoded by psyt:DSAG12_01122.

Genes: pfu:PF0075, cdc:CD196_0353, pdc:CDIF630_03291, toc:Toce_0214, cdc:CD196_2753, acac:EYQ97_00785, psyt:DSAG12_01122, ctc:CTC_01387, nth:Nther_1881, cdc:CD196_0931, fnu:FN1424, cdc:CD196_2517, cdc:CD196_2758, cdf:CD630_10590, pdc:CDIF630_00919, cdc:CD196_0934, cdc:CD196_2070